Pathway: Folate transport and metabolism - Campylobacter lari RM16701
KEGG pathway clr04981
Organism: Campylobacter lari RM16701 (Prokaryotes > Bacteria > Campylobacterota > Campylobacter)
The steps and any description are KEGG's general ones. This genome's genes are matched to them by orthology.
Class: Organismal Systems > Digestive system

[Genes]
  UPTC16701_1192: 5,10-methenyltetrahydrofolate synthetase [K01934; EC 6.3.3.2]
  glyA (UPTC16701_0487): serine hydroxymethyltransferase [K00600; EC 2.1.2.1]
